# Lysosome - Promicromonospora sp. MS192
KEGG pathway proz04142
Organism: Promicromonospora sp. MS192 (Prokaryotes > Bacteria > Actinomycetota > Promicromonospora)
Genes are placed on KEGG's reference pathway by orthology. The organism may not use every step.
Only part of this genome's gene assignments is listed here.
Class: Cellular Processes > Transport and catabolism

## Genes
* ACO229_06110: RICIN domain-containing protein [K01201; EC 3.2.1.45]
